Achromobacter xylosoxidans GCA_039674625.1 (cristalzucsd/Achromobacter_xylosoxidans): Lipopolysaccharide Biosynthesis / Recycling
Organism: Achromobacter xylosoxidans
41 reactions and 34 genes.
The model file names no subsystems; reactions are grouped by the subsystem or pathway that their identifiers have in BiGG, VMH, KEGG or MetaCyc, so a group may be only a fragment of its pathway.

1. Glucosyltransferase I (LPS core synthesis)
   Inner core oligosaccharide lipid A (E coli) + UDPglucose -> H+ + Glucosyl-inner core oligosaccharide lipid A + UDP  (cytoplasm)
   Genes: G_MEN5400807__46__1 [MEN5400807.1]
   MetaNetX MNXR143137

2. Glucosyltransferase III (LPS core synthesis)
   Glucosyl-galactosyl-glucosyl-inner core oligosaccharide lipid A + UDPglucose -> H+ + Glucosyl-glucosyl-galactosyl-glucosyl-inner core oligosaccharide lipid A + UDP  (cytoplasm)
   Genes: G_MEN5400805__46__1 [MEN5400805.1]
   MetaNetX MNXR143139

3. Heptosyltransferase IV (LPS core synthesis), EC 2.4.1.56
   ADP-L-glycero-D-manno-heptose + Glucosyl-glucosyl-galactosyl-glucosyl-inner core oligosaccharide lipid A -> H+ + ADP + Core oligosaccharide lipid A  (cytoplasm)
   Genes: G_MEN5400232__46__1 [MEN5400232.1]
   MetaNetX MNXR100607

4. Core oligosaccharide lipid A transport via ABC system (periplasm)
   ATP [cytoplasm] + H2O [cytoplasm] + Core oligosaccharide lipid A [cytoplasm] -> H+ [cytoplasm] + ADP [cytoplasm] + Phosphate [cytoplasm] + Core oligosaccharide lipid A [periplasm]
   Genes: G_MEN5400798__46__1 [MEN5400798.1]
   MetaNetX MNXR96844

5. Core oligosaccharide lipid A transport via ABC system (periplasm to extracellular)
   ATP [cytoplasm] + Core oligosaccharide lipid A [periplasm] + H2O [cytoplasm] -> H+ [cytoplasm] + ADP [cytoplasm] + Phosphate [cytoplasm] + Core oligosaccharide lipid A [extracellular]
   Genes: (G_MEN5400004__46__1 [MEN5400004.1] or G_MEN5400004__46__1 [MEN5400004.1]) and G_MEN5396253__46__1 [MEN5396253.1] and G_MEN5396254__46__1 [MEN5396254.1] and G_MEN5398784__46__1 [MEN5398784.1] and G_MEN5401265__46__1 [MEN5401265.1] and G_MEN5396255__46__1 [MEN5396255.1] and G_MEN5398510__46__1 [MEN5398510.1]
   MetaNetX MNXR96845

6. Core oligosaccharide lipid A:hexadecanoate transferase (n-C16:0) (extracellular membrane)
   H+ + Core oligosaccharide lipid A + Hexadecanoate (n-C16:0) -> Hepta-acylated core oligosaccharide lipid A (E. coli) + H2O  (extracellular)
   Genes: G_MEN5398460__46__1 [MEN5398460.1]
   MetaNetX MNXR101078

7. KDO(2)-lipid IV A transport via ABC system (periplasm to extracellular)
   ATP [cytoplasm] + KDO(2)-lipid IV(A) [periplasm] + H2O [cytoplasm] -> H+ [cytoplasm] + ADP [cytoplasm] + Phosphate [cytoplasm] + KDO(2)-lipid IV(A) [extracellular]
   Genes: G_MEN5396253__46__1 [MEN5396253.1]
   MetaNetX MNXR100900

8. Arabinose modified core oligosaccharide lipid A transport via ABC system (periplasm to extracellular)
   ATP [cytoplasm] + 4-Amino-4-deoxy-L-arabinose modified core oligosaccharide lipid A [periplasm] + H2O [cytoplasm] -> H+ [cytoplasm] + ADP [cytoplasm] + Phosphate [cytoplasm] + 4-Amino-4-deoxy-L-arabinose modified core oligosaccharide lipid A [extracellular]
   Genes: G_MEN5396253__46__1 [MEN5396253.1]
   MetaNetX MNXR95378

9. Core oligosaccharide lipid A diphosphate transport via ABC system (periplasm to extracellular)
   Core oligosaccharide lipid A diphosphate [periplasm] + ATP [cytoplasm] + H2O [cytoplasm] -> H+ [cytoplasm] + ADP [cytoplasm] + Phosphate [cytoplasm] + Core oligosaccharide lipid A diphosphate [extracellular]
   Genes: G_MEN5396253__46__1 [MEN5396253.1]
   MetaNetX MNXR96843

10. Sedoheptulose 7-phosphate isomerase, EC 5.3.1.28
   Sedoheptulose 7-phosphate -> D-Glycero-D-manno-heptose 7-phosphate  (cytoplasm)
   Genes: G_MEN5396241__46__1 [MEN5396241.1]
   KEGG R05645, R09768; MetaNetX MNXR139387

11. D-glycero-D-manno-heptose 7-phosphate kinase
   ATP + D-Glycero-D-manno-heptose 7-phosphate -> H+ + ADP + D-Glycero-D-manno-heptose 1,7-bisphosphate  (cytoplasm)
   Genes: G_MEN5396577__46__1 [MEN5396577.1]
   MetaNetX MNXR143147

12. D-glycero-D-manno-heptose 1,7-bisphosphate phosphatase
   H2O + D-Glycero-D-manno-heptose 1,7-bisphosphate -> Phosphate + D-Glycero-D-manno-heptose 1-phosphate  (cytoplasm)
   Genes: G_MEN5398522__46__1 [MEN5398522.1]
   MetaNetX MNXR100380

13. D-glycero-D-manno-hepose 1-phosphate adenyltransferase, EC 2.7.7.70
   H+ + ATP + D-Glycero-D-manno-heptose 1-phosphate -> Diphosphate + ADP-D-glycero-D-manno-heptose  (cytoplasm)
   Genes: G_MEN5400170__46__1 [MEN5400170.1] or G_MEN5396577__46__1 [MEN5396577.1]
   Rhea 27468, 27466; KEGG R05644; MetaNetX MNXR100378

14. ADP-D-glycero-D-manno-heptose epimerase, EC 5.1.3.20
   ADP-D-glycero-D-manno-heptose -> ADP-L-glycero-D-manno-heptose  (cytoplasm)
   Genes: G_MEN5396576__46__1 [MEN5396576.1]
   Rhea 17579, 17578; KEGG R05176; MetaNetX MNXR95551

15. Heptosyltransferase III (LPS core synthesis)
   ADP-L-glycero-D-manno-heptose + Phospho-heptosyl-heptosyl-kdo2-lipidA -> Heptosyl-phospho-heptosyl-heptosyl-kdo2-lipidA + H+ + ADP  (cytoplasm)
   Genes: G_MEN5396114__46__1 [MEN5396114.1]
   MetaNetX MNXR100606

16. Heptosyltransferase I (LPS core synthesis), EC 2.4
   ADP-L-glycero-D-manno-heptose + KDO(2)-lipid (A) -> H+ + Heptosyl-kdo2-lipidA + ADP  (cytoplasm)
   Genes: G_MEN5396114__46__1 [MEN5396114.1]
   Rhea 28404, 28405; MetaNetX MNXR100602

17. Undecaprenyl phosphate-L-Ara4FN transferase
   Uridine 5''-diphospho-{beta}-4-deoxy-4-formamido-L-arabinose + Undecaprenyl phosphate -> Undecaprenyl phosphate-4-amino-4-formyl-L-arabinose + UDP  (cytoplasm)
   Genes: G_MEN5398369__46__1 [MEN5398369.1]
   MetaNetX MNXR105133

18. Phosphoethanolamine lipid A transport via ABC system (periplasm to extracellular)
   ATP [cytoplasm] + Phosphoethanolamine KDO(2)-lipid (A) [periplasm] + H2O [cytoplasm] -> H+ [cytoplasm] + ADP [cytoplasm] + Phosphate [cytoplasm] + Phosphoethanolamine KDO(2)-lipid (A) [extracellular]
   Genes: G_MEN5395915__46__1 [MEN5395915.1]
   MetaNetX MNXR97922

19. UDP-N-acetylglucosamine acyltransferase, EC 2.3.1.129
   UDP-N-acetyl-D-glucosamine + (R)-3-Hydroxytetradecanoyl-[acyl-carrier protein] <-> UDP-3-O-(3-hydroxytetradecanoyl)-N-acetylglucosamine + Acyl carrier protein  (cytoplasm)
   Genes: G_MEN5400540__46__1 [MEN5400540.1]
   KEGG R04567; MetaNetX MNXR105028

20. UDP-3-O-acetylglucosamine deacetylase, EC 3.5.1.108
   UDP-3-O-(3-hydroxytetradecanoyl)-N-acetylglucosamine + H2O -> Acetate + UDP-3-O-(3-hydroxytetradecanoyl)-D-glucosamine  (cytoplasm)
   Genes: G_MEN5398448__46__1 [MEN5398448.1]
   Rhea 25212, 25209; KEGG R04587; MetaNetX MNXR105110

21. UDP-3-O-(3-hydroxymyristoyl)glucosamine acyltransferase, EC 2.3.1.191
   UDP-3-O-(3-hydroxytetradecanoyl)-D-glucosamine + (R)-3-Hydroxytetradecanoyl-[acyl-carrier protein] -> H+ + UDP-2,3-bis(3-hydroxytetradecanoyl)glucosamine + Acyl carrier protein  (cytoplasm)
   Genes: G_MEN5400538__46__1 [MEN5400538.1]
   KEGG R04550; MetaNetX MNXR105007

22. UDP-sugar hydrolase, EC 3.6.1.54
   UDP-2,3-bis(3-hydroxytetradecanoyl)glucosamine + H2O -> 2 H+ + UMP + 2,3-Bis(3-hydroxytetradecanoyl)-beta-D-glucosaminyl 1-phosphate  (cytoplasm)
   Genes: G_MEN5401570__46__1 [MEN5401570.1]
   Rhea 25216, 25215; KEGG R04549; MetaNetX MNXR105170

23. Lipid A disaccaride synthase, EC 2.4.1.182
   2,3-Bis(3-hydroxytetradecanoyl)-beta-D-glucosaminyl 1-phosphate + UDP-2,3-bis(3-hydroxytetradecanoyl)glucosamine -> H+ + Lipid A Disaccharide + UDP  (cytoplasm)
   Genes: G_MEN5400541__46__1 [MEN5400541.1]
   Rhea 22668, 22669; KEGG R04606; MetaNetX MNXR101119

24. Tetraacyldisaccharide 4'kinase, EC 2.7.1.130
   ATP + Lipid A Disaccharide -> H+ + ADP + 2,3,2'3'-Tetrakis(beta-hydroxymyristoyl)-D-glucosaminyl-1,6-beta-D-glucosamine 1,4'-bisphosphate  (cytoplasm)
   Genes: G_MEN5397046__46__1 [MEN5397046.1]
   Rhea 20702, 20701; KEGG R04657; MetaNetX MNXR104762

25. 3-deoxy-D-manno-octulosonic acid transferase, EC 2.4.99.12
   CMP-3-deoxy-D-manno-octulosonate + 2,3,2'3'-Tetrakis(beta-hydroxymyristoyl)-D-glucosaminyl-1,6-beta-D-glucosamine 1,4'-bisphosphate -> H+ + CMP + KDO-lipid IV(A)  (cytoplasm)
   Genes: G_MEN5396115__46__1 [MEN5396115.1]
   Rhea 28067, 28068; KEGG R04658; MetaNetX MNXR101683

26. 3-deoxy-D-manno-octulosonic acid transferase, EC 2.4.99.13
   CMP-3-deoxy-D-manno-octulosonate + KDO-lipid IV(A) -> H+ + CMP + KDO(2)-lipid IV(A)  (cytoplasm)
   Genes: G_MEN5396115__46__1 [MEN5396115.1]
   Rhea 28063, 28062; KEGG R05074, R06285; MetaNetX MNXR101684

27. Endotoxin Synthesis (palmitoleoyl ACP)
   Cis-hexadec-9-enoyl-[acyl-carrier protein] (n-C16:1) + KDO(2)-lipid IV(A) -> KDO(2)-lipid IV(A) with palmitoleoyl + Acyl carrier protein  (cytoplasm)
   Genes: G_MEN5396146__46__1 [MEN5396146.1]
   MetaNetX MNXR97903

28. Endotoxin Synthesis (myristoyl transferase)
   KDO(2)-lipid IV(A) with palmitoleoyl + Myristoyl-ACP (n-C14:0ACP) -> Cold adapted KDO(2)-lipid (A) + Acyl carrier protein  (cytoplasm)
   Genes: G_MEN5396146__46__1 [MEN5396146.1]
   MetaNetX MNXR97904

29. Lipid (cold) A transport via ABC system (periplasm)
   ATP [cytoplasm] + H2O [cytoplasm] + Cold adapted KDO(2)-lipid (A) [cytoplasm] -> H+ [cytoplasm] + Cold adapted KDO(2)-lipid (A) [periplasm] + ADP [cytoplasm] + Phosphate [cytoplasm]
   Genes: G_MEN5400798__46__1 [MEN5400798.1]
   MetaNetX MNXR101077

30. Cold lipid A transport via ABC system (periplasm to extracellular)
   Cold adapted KDO(2)-lipid (A) [periplasm] + ATP [cytoplasm] + H2O [cytoplasm] -> H+ [cytoplasm] + ADP [cytoplasm] + Cold adapted KDO(2)-lipid (A) [extracellular] + Phosphate [cytoplasm]
   Genes: G_MEN5396253__46__1 [MEN5396253.1]
   MetaNetX MNXR96766

31. Endotoxin Synthesis (lauroyl transferase), EC 2.3.1.241
   Dodecanoyl-ACP (n-C12:0ACP) + KDO(2)-lipid IV(A) -> KDO(2)-lipid IV(A) with laurate + Acyl carrier protein  (cytoplasm)
   Genes: G_MEN5396147__46__1 [MEN5396147.1] or G_MEN5396147__46__1 [MEN5396147.1]
   MetaNetX MNXR97899

32. Endotoxin Synthesis (myristoyl transferase), EC 2.3.1.243
   KDO(2)-lipid IV(A) with laurate + Myristoyl-ACP (n-C14:0ACP) -> KDO(2)-lipid (A) + Acyl carrier protein  (cytoplasm)
   Genes: G_MEN5396146__46__1 [MEN5396146.1]
   MetaNetX MNXR97901

33. Lipid A transport via ABC system (periplasm)
   KDO(2)-lipid (A) [cytoplasm] + ATP [cytoplasm] + H2O [cytoplasm] -> H+ [cytoplasm] + ADP [cytoplasm] + Phosphate [cytoplasm] + KDO(2)-lipid (A) [periplasm]
   Genes: G_MEN5400798__46__1 [MEN5400798.1]
   Rhea 35251, 35254; MetaNetX MNXR101082

34. Lipid A transport via ABC system (periplasm to extracellular)
   KDO(2)-lipid (A) [periplasm] + ATP [cytoplasm] + H2O [cytoplasm] -> H+ [cytoplasm] + ADP [cytoplasm] + Phosphate [cytoplasm] + KDO(2)-lipid (A) [extracellular]
   Genes: (G_MEN5400004__46__1 [MEN5400004.1] or G_MEN5400004__46__1 [MEN5400004.1]) and G_MEN5396253__46__1 [MEN5396253.1] and G_MEN5396254__46__1 [MEN5396254.1] and G_MEN5398784__46__1 [MEN5398784.1] and G_MEN5401265__46__1 [MEN5401265.1] and G_MEN5396255__46__1 [MEN5396255.1] and G_MEN5398510__46__1 [MEN5398510.1]
   MetaNetX MNXR101083

35. Lipid A:hexadecanoate transferase (n-C16:0) (extracellular membrane)
   H+ + KDO(2)-lipid (A) + Hexadecanoate (n-C16:0) -> Hepta-acylated KDO(2)-lipid (A) + H2O  (extracellular)
   Genes: G_MEN5398460__46__1 [MEN5398460.1]
   MetaNetX MNXR101079

36. 3-deoxy -D-manno-octulosonic -acid 8-phosphate synthase, EC 2.5.1.55
   Phosphoenolpyruvate + H2O + D-Arabinose 5-phosphate -> Phosphate + 3-Deoxy-D-manno-octulosonate 8-phosphate  (cytoplasm)
   Genes: G_MEN5397147__46__1 [MEN5397147.1]
   Rhea 14054, 14053; KEGG R03254; MetaNetX MNXR141202

37. 3-deoxy-manno-octulosonate-8-phosphatase, EC 3.1.3.45
   H2O + 3-Deoxy-D-manno-octulosonate 8-phosphate -> Phosphate + 3-Deoxy-D-manno-2-octulosonate  (cytoplasm)
   Genes: G_MEN5396256__46__1 [MEN5396256.1]
   Rhea 11501, 11503; MetaNetX MNXR141191

38. 3-deoxy-manno-octulosonate cytidylyltransferase, EC 2.7.7.38
   CTP + 3-Deoxy-D-manno-2-octulosonate -> Diphosphate + CMP-3-deoxy-D-manno-octulosonate  (cytoplasm)
   Genes: G_MEN5397043__46__1 [MEN5397043.1]
   Rhea 23449, 23448; MetaNetX MNXR100932

39. O16 antigen (x4) core oligosaccharide lipid A transport via ABC system (periplasm to extracellular)
   ATP [cytoplasm] + H2O [cytoplasm] + (O16 antigen)x4 core oligosaccharide lipid A [periplasm] -> H+ [cytoplasm] + (O16 antigen)x4 core oligosaccharide lipid A [extracellular] + ADP [cytoplasm] + Phosphate [cytoplasm]
   Genes: (G_MEN5400004__46__1 [MEN5400004.1] or G_MEN5400004__46__1 [MEN5400004.1]) and G_MEN5396253__46__1 [MEN5396253.1] and G_MEN5396254__46__1 [MEN5396254.1] and G_MEN5398784__46__1 [MEN5398784.1] and G_MEN5401265__46__1 [MEN5401265.1] and G_MEN5396255__46__1 [MEN5396255.1] and G_MEN5398510__46__1 [MEN5398510.1]
   MetaNetX MNXR102075

40. Enterobacterial common antigen transferase (flippase, cytoplasm to periplasm)
   Undecaprenyl-diphospho N-acetylglucosamine-N-acetylmannosaminuronate-N-acetamido-4,6-dideoxy-D-galactose [cytoplasm] -> Undecaprenyl-diphospho N-acetylglucosamine-N-acetylmannosaminuronate-N-acetamido-4,6-dideoxy-D-galactose [periplasm]
   Genes: G_MEN5396164__46__1 [MEN5396164.1]
   MetaNetX MNXR97878

41. Enterobacterial common antigen (x4) core oligosaccharide lipid A transport via ABC system (periplasm to extracellular)
   ATP [cytoplasm] + (enterobacterial common antigen)x4 core oligosaccharide lipid A [periplasm] + H2O [cytoplasm] -> H+ [cytoplasm] + ADP [cytoplasm] + Phosphate [cytoplasm] + (enterobacterial common antigen)x4 core oligosaccharide lipid A [extracellular]
   Genes: G_MEN5396489__46__1 [MEN5396489.1]
   MetaNetX MNXR97871